One subsystem of Gut microbiome atlas model msp_0800, a genome-scale metabolic model of Eggerthella sp. 51 9 & CAG:209 (metagenomic species pangenome msp_0800): 4 reactions.
The model file names no subsystems; reactions are grouped by the subsystem or pathway that their identifiers have in BiGG, VMH, KEGG or MetaCyc, so a group may be only a fragment of its pathway.

reaction | equation | compartment | EC | gene rule | PMID
rxn03724 | Ethylenzene => 2 H+ + Styrene | cytosol | 1.14.12.12 | - | -
rxn11656 | NADH + O2 + H+ + Ethylenzene => H2O + NAD + (S)-1-Phenylethanol | cytosol | 1.14.12.12 | - | -
rxn11657 | NADH + O2 + H+ + (S)-1-Phenylethanol => 2 H2O + NAD + Acetophenone | cytosol | 1.14.12.12 | - | -
rxn03727 | O2 + 2 Acetophenone => 2 2-Hydroxyacetophenone | cytosol | 1.14.12.12 | - | -

Subsystem: Ethylbenzene degradation